Path2Models BMID000000142451: Carbon fixation in photosynthetic organisms
Organism: Streptomyces albus J1074
19 reactions and 24 genes.
The model assigns no subsystems; reactions are grouped by the KEGG pathway of their KEGG reaction, so a group may be only a fragment of its pathway. Arrows are two-way because the pipeline did not curate directions.

1. D-fructose-1,6-bisphosphate D-glyceraldehyde-3-phosphate-lyase (glycerone-phosphate-forming), EC 4.1.2.13
   D-fructofuranose 1,6-bisphosphate(4-) ⇌ D-glyceraldehyde 3-phosphate + glycerone phosphate  (intracellular)
   Genes: XNR_2411 or XNR_3195

2. D-glyceraldehyde-3-phosphate:NAD+ oxidoreductase (phosphorylating), EC 1.2.1.12, 1.2.1.13, 1.2.1.59
   H(+) + NADH(2-) + 3-phosphonato-D-glyceroyl phosphate(4-) ⇌ D-glyceraldehyde 3-phosphate + NAD(+) + phosphate  (intracellular)
   Genes: XNR_0959 or XNR_3771 or XNR_4919

3. D-glyceraldehyde-3-phosphate aldose-ketose-isomerase, EC 5.3.1.1
   glycerone phosphate ⇌ D-glyceraldehyde 3-phosphate  (intracellular)
   Genes: XNR_4921

4. Sedoheptulose-7-phosphate:D-glyceraldehyde-3-phosphate glycolaldehyde transferase, EC 2.2.1.1
   sedoheptulose 7-phosphate(2-) + D-glyceraldehyde 3-phosphate ⇌ D-xylulose 5-phosphate(2-) + D-ribose 5-phosphate  (intracellular)
   Genes: XNR_0245 or XNR_0246 or XNR_4929

5. D-ribose-5-phosphate aldose-ketose-isomerase, EC 5.3.1.20, 5.3.1.6
   D-ribulose 5-phosphate(2-) ⇌ D-ribose 5-phosphate  (intracellular)
   Genes: XNR_4316

6. D-Ribulose-5-phosphate 3-epimerase, EC 5.1.3.1
   D-xylulose 5-phosphate(2-) ⇌ D-ribulose 5-phosphate(2-)  (intracellular)
   Genes: XNR_5386

7. D-Fructose 6-phosphate:D-glyceraldehyde-3-phosphate glycolaldehyde transferase, EC 2.2.1.1
   D-xylulose 5-phosphate(2-) + D-erythrose 4-phosphate(2-) ⇌ D-glyceraldehyde 3-phosphate + beta-D-fructofuranose 6-phosphate(2-)  (intracellular)
   Genes: XNR_0245 or XNR_0246 or XNR_4929

8. D-glyceraldehyde-3-phosphate:NADP+ oxidoreductase (phosphorylating), EC 1.2.1.13, 1.2.1.59
   H(+) + 3-phosphonato-D-glyceroyl phosphate(4-) + NADPH ⇌ NADP(+) + D-glyceraldehyde 3-phosphate + phosphate  (intracellular)
   Genes: XNR_0959 or XNR_3771 or XNR_4919

9. (S)-malate:NADP+ oxidoreductase, EC 1.1.1.299, 1.1.1.82
   H(+) + oxaloacetate + NADPH ⇌ NADP(+) + (S)-malate  (intracellular)
   Genes: XNR_3877

10. (S)-malate:NAD+ oxidoreductase, EC 1.1.1.299, 1.1.1.37, 1.1.1.38
   H(+) + NADH(2-) + oxaloacetate ⇌ NAD(+) + (S)-malate  (intracellular)
   Genes: XNR_3877

11. (S)-malate:NAD+ oxidoreductase (decarboxylating), EC 1.1.1.38, 1.1.1.39, 1.1.1.40, 4.1.1.3
   NAD(+) + (S)-malate ⇌ NADH(2-) + CO(2) + pyruvate  (intracellular)
   Genes: XNR_1538 or XNR_1845

12. phosphate:oxaloacetate carboxy-lyase (adding phosphate;phosphoenolpyruvate-forming), EC 4.1.1.31
   H(+) + oxaloacetate + phosphate ⇌ CO(2) + H2O + phosphoenolpyruvate  (intracellular)
   Genes: XNR_2069 or XNR_4062

13. ATP:oxaloacetate carboxy-lyase (transphosphorylating;phosphoenolpyruvate-forming), EC 4.1.1.49
   CO(2) + ADP + phosphoenolpyruvate ⇌ ATP + oxaloacetate  (intracellular)
   Genes: XNR_2069 or XNR_4062

14. L-Aspartate:2-oxoglutarate aminotransferase, EC 2.6.1.1
   oxaloacetate + L-glutamate ⇌ 2-oxoglutarate + L-aspartate(1-)  (intracellular)
   Genes: XNR_2513 or XNR_4064

15. L-Alanine:2-oxoglutarate aminotransferase, EC 2.6.1.2
   pyruvate + L-glutamate ⇌ 2-oxoglutarate + L-alanine zwitterion  (intracellular)
   Genes: XNR_2513 or XNR_4064 or XNR_5051

16. ATP:pyruvate,phosphate phosphotransferase, EC 2.7.9.1
   pyruvate + ATP + phosphate ⇌ H(+) + diphosphate(3-) + AMP + phosphoenolpyruvate  (intracellular)
   Genes: XNR_4449

17. D-Fructose-1,6-bisphosphate 1-phosphohydrolase, EC 3.1.3.11
   H2O + D-fructofuranose 1,6-bisphosphate(4-) ⇌ beta-D-fructofuranose 6-phosphate(2-) + phosphate  (intracellular)
   Genes: XNR_4139 or XNR_1407 or XNR_5592

18. Sedoheptulose 1,7-bisphosphate D-glyceraldehyde-3-phosphate-lyase, EC 4.1.2.-, 4.1.2.13
   D-erythrose 4-phosphate(2-) + glycerone phosphate ⇌ sedoheptulose 1,7-bisphosphate(4-)  (intracellular)
   Genes: XNR_2411 or XNR_3195

19. ATP:3-phospho-D-glycerate 1-phosphotransferase, EC 2.7.2.3
   3-phosphonato-D-glyceroyl phosphate(4-) + ADP ⇌ 3-phospho-D-glycerate + ATP  (intracellular)
   Genes: XNR_4920

Genes: XNR_2411, XNR_3195, XNR_0959, XNR_3771, XNR_4919, XNR_4921, XNR_4139, XNR_1407, XNR_5592, XNR_4920, XNR_3877, XNR_0245, XNR_0246, XNR_4929, XNR_4316, XNR_5386, XNR_2513, XNR_4064, XNR_5051, XNR_2069, XNR_4062, XNR_4449, XNR_1538, XNR_1845